AGORA2 Campylobacter coli 2553: ROS detoxification
Organism: Campylobacter coli 2553
3 reactions and 10 genes.

1. Superoxide Dismutase (SPODM), EC 1.15.1.1
   2 proton + 2 superoxide -> Hydrogen peroxide + O2  (cytosol)
   Genes: CCO106_RS01395

2. hydrogen peroxide reductase (thioredoxin) (THIORDXi), EC 1.11.1.7
   Hydrogen peroxide + Reduced thioredoxin -> 2 Water + Oxidized thioredoxin  (cytosol)
   Genes: WP_002790588.1 or FOC43_RS01610 [WP_002777379.1] or FOC43_RS07780 [WP_002778823.1] or CCO106_RS01510 or FOC43_RS02085 [WP_002777181.1]

3. Hydrogen-Peroxide:Hydrogen-Peroxide Oxidoreductase Ec:1.11.1.6 (r0010)
   2 Hydrogen peroxide -> 2 Water + O2  (cytosol)
   Genes: (CCO106_RS09240 or CCO106_RS03670 or WP_002790399.1 or WP_002789607.1) or (CCO106_RS09240 or WP_002790399.1 or CCO106_RS03670 or WP_002789607.1)

Genes: CCO106_RS01395, WP_002790588.1, FOC43_RS01610, FOC43_RS07780, CCO106_RS01510, FOC43_RS02085, CCO106_RS09240, CCO106_RS03670, WP_002790399.1, WP_002789607.1